Path2Models BMID000000142746: Xylene degradation
Organism: Pseudomonas aeruginosa DK2
8 reactions and 4 genes.
The model assigns no subsystems; reactions are grouped by the KEGG pathway of their KEGG reaction, so a group may be only a fragment of its pathway. Arrows are two-way because the pipeline did not curate directions.

1. R05291 (MNXR59820_i), EC 1.14.12.-
   H(+) + p-toluate + dioxygen + NADPH ⇌ cis-1,2-dihydroxy-4-methylcyclohexa-3,5-diene-1-carboxylate + NADP(+)  (intracellular)
   Genes: PADK2_12655 or PADK2_12660 or PADK2_12665

2. R05290 (MNXR55868_i), EC 1.14.12.-, 1.14.12.10
   H(+) + NADH(2-) + p-toluate + dioxygen ⇌ cis-1,2-dihydroxy-4-methylcyclohexa-3,5-diene-1-carboxylate + NAD(+)  (intracellular)
   Genes: PADK2_12655 or PADK2_12660 or PADK2_12665

3. cis-1,2-Dihydroxy-4-methylcyclohexa-3,5-diene-1-carboxylate:NAD+ oxidoreductase (decarboxylating) (MNXR55217_i), EC 1.3.1.67
   H(+) + NADH(2-) + CO(2) + 4-methylcatechol ⇌ H(+) + cis-1,2-dihydroxy-4-methylcyclohexa-3,5-diene-1-carboxylate + NAD(+)  (intracellular)
   Genes: PADK2_12670

4. cis-1,2-Dihydroxy-4-methylcyclohexa-3,5-diene-1-carboxylate:NADP+ oxidoreductase (decarboxylating) (MNXR56608_i), EC 1.3.1.67
   CO(2) + NADPH + 4-methylcatechol ⇌ cis-1,2-dihydroxy-4-methylcyclohexa-3,5-diene-1-carboxylate + NADP(+)  (intracellular)
   Genes: PADK2_12670

5. R05428 (MNXR16097_i), EC 1.14.12.-
   H(+) + NADH(2-) + dioxygen + o-toluate ⇌ 1,6-dihydroxy-2-methylcyclohexa-2,4-diene-1-carboxylate + NAD(+)  (intracellular)
   Genes: PADK2_12655 or PADK2_12660 or PADK2_12665

6. 1,2-Dihydroxy-6-methylcyclohexa-3,5-dienecarboxylate:NAD+ oxidoreductase (decarboxylating) (MNXR1532_i), EC 1.3.1.68
   1,6-dihydroxy-2-methylcyclohexa-2,4-diene-1-carboxylate + NAD(+) ⇌ NADH(2-) + 3-methylcatechol + CO(2)  (intracellular)
   Genes: PADK2_12670

7. 1,6-dihydroxy-5-methylcyclohexa-2,4-dienecarboxylate:NAD+ oxidoreductase (decarboxylating) (MNXR55216_i), EC 1.3.1.-
   H(+) + NAD(+) + 1,2-Dihydroxy-3-methylcyclohexa-3,5-dienecarboxylate ⇌ H(+) + NADH(2-) + 3-methylcatechol + CO(2)  (intracellular)
   Genes: PADK2_12670

8. R05665 (MNXR31928_i), EC 1.14.12.-, 1.14.12.10
   H(+) + NADH(2-) + dioxygen + m-toluate ⇌ NAD(+) + 1,2-Dihydroxy-3-methylcyclohexa-3,5-dienecarboxylate  (intracellular)
   Genes: PADK2_12655 or PADK2_12660 or PADK2_12665

Genes: PADK2_12655, PADK2_12660, PADK2_12665, PADK2_12670